Streptomycin biosynthesis in an organism or community that the file does not name
Subsystem of gapfilled_cpd00104_c0 (C-CoMP-STC/GEM-mit1002), a genome-scale metabolic model of an organism or community that the file does not name. It holds 6 reactions and 7 genes.
The model file names no subsystems; reactions are grouped by the subsystem or pathway that their identifiers have in BiGG, VMH, KEGG or MetaCyc, so a group may be only a fragment of its pathway.

1. dTTP:alpha-D-glucose-1-phosphate thymidylyltransferase, EC 2.7.7.24
   Glucose-1-phosphate + TTP => PPi + dTDPglucose  (cytosol)
   Genes: 3444

2. dTDPglucose 4,6-hydro-lyase, EC 4.2.1.46
   dTDPglucose => H2O + dTDP-4-oxo-6-deoxy-D-glucose  (cytosol)
   Genes: 2737 or 3441

3. dTDP-4-dehydro-6-deoxy-D-glucose 3,5-epimerase, EC 5.1.3.13
   dTDP-4-oxo-6-deoxy-D-glucose <=> dTDP-4-oxo-L-rhamnose  (cytosol)
   Genes: 3443

4. dTDP-6-deoxy-L-mannose:NADP+ 4-oxidoreductase, EC 1.1.1.133
   NADP + dTDP-rhamnose <=> NADPH + H+ + dTDP-4-oxo-L-rhamnose  (cytosol)
   Genes: 3442

5. 1D-myo-Inositol 3-phosphate phosphohydrolase, EC 3.1.3.25
   H2O + Inositol 3-phosphate => Phosphate + L-Inositol  (cytosol)
   Genes: 2709

6. ATP:D-glucose 6-phosphotransferase, EC 2.7.1.1, 2.7.1.2
   ATP + D-Glucose => ADP + H+ + D-glucose-6-phosphate  (cytosol)
   Genes: 2321